Organism: Saccharomyces cerevisiae S288C
Source: YMDB

Reactions of these enzymes among the pathway's metabolites:
1. PA(10:0/16:1(9Z)) + Hydrogen Ion + Cytidine triphosphate => Pyrophosphate + CDP-DG(10:0/16:1(9Z)); enzyme: Phosphatidate cytidylyltransferase (CDS1), Phosphatidate cytidylyltransferase, mitochondrial (TAM41)
2. CDP-DG(10:0/16:1(9Z)) + Glycerol 3-phosphate => PGP(16:0/16:0) + Hydrogen Ion + Cytidine monophosphate; enzyme: CDP-diacylglycerol--glycerol-3-phosphate 3-phosphatidyltransferase (PGS1)
3. PGP(16:0/16:0) + water => phosphate + PG(16:0/16:0); enzyme: Phosphatidylglycerophosphatase GEP4, mitochondrial (GEP4)
4. PG(16:0/16:0) + CDP-DG(16:1(11Z)/26:1(11Z)) => Cytidine monophosphate + Hydrogen Ion + CL(10:0/16:1(9Z)/16:1(11Z)/26:1(11Z)); enzyme: Cardiolipin synthase (CRD1)
5. CL(10:0/16:1(9Z)/16:1(11Z)/26:1(11Z)) => 1-MLCL(0:0/16:0/16:0/16:0); enzyme: Cld1p (N1P9W4)
6. 2-MLCL(16:0/16:0/16:0/0:0) => CL(10:0/16:1(9Z)/16:1(11Z)/26:1(11Z)); enzyme: Taz1p (N1NWI7)

Proteins:
Probable 1-acyl-sn-glycerol-3-phosphate acyltransferase (SLC1, YDL052C, P33333); Glycerol-3-phosphate O-acyltransferase 1 (GPT1, YBL011W, P32784); Glycerol-3-phosphate O-acyltransferase 2 (GPT2, YKR067W, P36148); Lysophospholipid acyltransferase (ALE1, YOR175C, Q08548); CDP-diacylglycerol--glycerol-3-phosphate 3-phosphatidyltransferase (PGS1, YCL004W, P25578); Phosphatidate cytidylyltransferase (CDS1, YBR029C, P38221); Cardiolipin synthase (CRD1, YDL142C, Q07560); Lipase 5 (TGL5, YOR081C, Q12043); Lipase 4 (TGL4, YKR089C, P36165); Phosphatidylglycerophosphatase GEP4, mitochondrial (GEP4, YHR100C, P38812); Taz1p (N1NWI7); Cld1p (N1P9W4); Mitochondrial distribution and morphology protein 35 (MDM35, YKL053C-A, O60200); Mitochondrial distribution and morphology protein 10 (MDM10, YAL010C, P18409); Maintenance of mitochondrial morphology protein 1 (MMM1, YLL006W, P41800); Mitochondrial distribution and morphology protein 34 (MDM34, YGL219C, P53083); Phosphatidate cytidylyltransferase, mitochondrial (TAM41, YGR046W, P53230); Protein UPS1, mitochondrial (UPS1, YLR193C, Q05776); Lysophosphatidic acid:oleoyl-CoA acyltransferase 1 (LOA1, YPR139C, Q06508); Mitochondrial distribution and morphology protein 12 (MDM12, YOL009C, Q92328)

Metabolites:
Coenzyme A; Glycerol 3-phosphate; Pyrophosphate; LPA(16:0/0:0); Cytidine triphosphate; Palmityl-CoA; Dihydroxyacetone phosphate; Cytidine monophosphate; NADPH; NADP; hexadec-2-enoyl-CoA; palmitoyl-CoA; hydron; water; phosphate; PA(16:0/16:1(9Z)); CL(10:0/16:1(9Z)/16:1(11Z)/26:1(11Z)); 1-MLCL(0:0/16:0/16:0/16:0); 2-MLCL(16:0/16:0/16:0/0:0); CDP-DG(10:0/16:1(9Z)); CDP-DG(16:1(11Z)/26:1(11Z)); PA(10:0/16:1(9Z)); PGP(16:0/16:0); PG(16:0/16:0); Glycerone phosphate

Pathway: Cardiolipin Biosynthesis CL(10:0/16:1(9Z)/16:1(11Z)/26:1(11Z)) (PW005484)